One subsystem of SRR9275439.asm1 (Gibbons-Lab/2021_microbiome_course_data), a genome-scale metabolic model of an organism or community that the file does not name: 53 reactions and 53 genes.
The model file names no subsystems; reactions are grouped by the subsystem or pathway that their identifiers have in BiGG, VMH, KEGG or MetaCyc, so a group may be only a fragment of its pathway.

reaction | equation | compartment | EC | gene rule | PMID
Calcium / sodium antiporter (1:1) | Calcium [cytosol] + Sodium [periplasm] <-> Calcium [periplasm] + Sodium [cytosol] | several | - | k141_111_25 | -
Chloride transport out via proton antiport (2:1) (periplasm) | 2 Chloride [cytosol] + H+ [periplasm] -> 2 Chloride [periplasm] + H+ [cytosol] | several | - | k141_108_40 or k141_30_91 | -
Copper (Cu+2) ABC transporter (periplasm) | ATP [cytosol] + Copper [cytosol] + H2O [cytosol] -> ADP [cytosol] + Copper [periplasm] + H+ [cytosol] + Phosphate [cytosol] | several | 3.6.3.4 | k141_62_147 or k141_76_112 | -
23dhbsz3  Fe III import | 2-3-dihydroxybenzoylserine trimer-Fe-III [extracellular space] + H+ [periplasm] -> 2-3-dihydroxybenzoylserine trimer-Fe-III [periplasm] + H+ [cytosol] | several | - | k141_12_74 | -
23dhbsz3 Fe III transport via ABC system periplasm | ATP [cytosol] + 2-3-dihydroxybenzoylserine trimer-Fe-III [periplasm] + H2O [cytosol] -> ADP [cytosol] + 2-3-dihydroxybenzoylserine trimer-Fe-III [cytosol] + H+ [cytosol] + Phosphate [cytosol] | several | - | k141_110_38 and k141_60_57 | -
Fe3dhbzs3 Fe III reduction and offloading | Flavin adenine dinucleotide reduced + 2 2-3-dihydroxybenzoylserine trimer-Fe-III -> 2 2-3-dihydroxybenzoylserine trimer + Flavin adenine dinucleotide oxidized + 2 Fe2+ + 4 H+ | cytosol | - | - | -
23DHBS polymer hydrolase | 2-3-dihydroxybenzoylserine trimer + H2O -> 2-3-dihydroxybenzoylserine dimer + 2,3-dihydroxybenzoylserine + H+ | cytosol | - | - | -
23DHBS polymer hydrolase | 2-3-dihydroxybenzoylserine dimer + H2O -> 2 2,3-dihydroxybenzoylserine + H+ | cytosol | - | - | -
Iron (II) transport via ABC system (periplasm) | ATP [cytosol] + Fe2+ [periplasm] + H2O [cytosol] -> ADP [cytosol] + Fe2+ [cytosol] + H+ [cytosol] + Phosphate [cytosol] | several | - | k141_13_15 or k141_53_51 | -
Iron (II) transport in via proton symport (periplasm) | Fe2+ [periplasm] + H+ [periplasm] -> Fe2+ [cytosol] + H+ [cytosol] | several | - | k141_16_17 | -
Iron transport from ferric-dicitrate via ABC system (periplasm) | ATP [cytosol] + Fe(III)dicitrate [periplasm] + H2O [cytosol] -> ADP [cytosol] + 2 Citrate [cytosol] + Iron (Fe3+) [cytosol] + H+ [cytosol] + Phosphate [cytosol] | several | - | k141_76_84 or (k141_110_38 and k141_60_57) or (k141_110_38 and k141_76_85) or (k141_39_3 and k141_60_57) | -
Iron (III) transport via ABC system (periplasm to cytoplasm) | ATP [cytosol] + Iron (Fe3+) [periplasm] + H2O [cytosol] -> ADP [cytosol] + Iron (Fe3+) [cytosol] + H+ [cytosol] + Phosphate [cytosol] | several | 3.6.3.30 | k141_39_3 or k141_51_38 or (k141_35_44 and k141_39_3) | -
Fe-enterobactin transport via ABC system (periplasm) | ATP [cytosol] + Fe-enterobactin [periplasm] + H2O [cytosol] -> ADP [cytosol] + Fe-enterobactin [cytosol] + H+ [cytosol] + Phosphate [cytosol] | several | 3.6.3.34 | (k141_110_38 and k141_60_57) or (k141_60_57 and k141_60_58) | -
Fe-enterobactin reduction (Fe(III)-unloading) | Flavin adenine dinucleotide reduced + 2 Fe-enterobactin -> 2 Enterochelin + Flavin adenine dinucleotide oxidized + 2 Fe2+ + 2 H+ | cytosol | - | - | -
Enterochelin transport (secretion periplasm) | Enterochelin [periplasm] + H+ [periplasm] -> Enterochelin [extracellular space] + H+ [cytosol] | several | - | - | -
Mercury (Hg+2) ABC transporter (periplasm) | ATP [cytosol] + H2O [cytosol] + Mercury charged 2 [cytosol] -> ADP [cytosol] + H+ [cytosol] + Mercury charged 2 [periplasm] + Phosphate [cytosol] | several | - | k141_76_112 | -
Magnesium (+2) transport in via diffusion | Magnesium [periplasm] -> Magnesium [cytosol] | several | - | k141_21_42 or k141_30_131 | -
Magnesium (Mg+2) ABC transporter (ubtake, periplasm) | ATP [cytosol] + H2O [cytosol] + Magnesium [periplasm] -> ADP [cytosol] + H+ [cytosol] + Magnesium [cytosol] + Phosphate [cytosol] | several | 3.6.3.2 | k141_51_127 or k141_76_142 or (k141_21_42 and k141_4_27) | -
Manganese Mn2 transport via ABC system periplasm | ATP [cytosol] + H2O [cytosol] + Manganese [periplasm] -> ADP [cytosol] + H+ [cytosol] + Manganese [cytosol] + Phosphate [cytosol] | several | 3.6.3.35 | k141_112_55 or k141_113_82 or k141_53_51 or k141_87_14 | -
Molybdate transport via ABC system (periplasm) | ATP [cytosol] + H2O [cytosol] + Molybdate [periplasm] -> ADP [cytosol] + H+ [cytosol] + Molybdate [cytosol] + Phosphate [cytosol] | several | 3.6.3.29 | k141_35_44 or k141_71_54 or k141_82_9 or k141_85_31 or (k141_82_9 and k141_85_31) | -
Sodium proton antiporter (H:NA is 2) (periplasm) | 2 H+ [periplasm] + Sodium [cytosol] -> 2 H+ [cytosol] + Sodium [periplasm] | several | - | k141_16_24 | -
Sodium transport out via proton antiport (cytoplasm to periplasm) | H+ [periplasm] + Sodium [cytosol] -> H+ [cytosol] + Sodium [periplasm] | several | - | k141_101_64 or k141_30_32 or k141_32_134 or k141_37_24 | -
Ammonia reversible transport (periplasm) | Ammonium [periplasm] <-> Ammonium [cytosol] | several | - | k141_67_12 (can also be spontaneous) | -
Nitrite transport in via proton symport, reversible (periplasm) | H+ [periplasm] + Nitrite [periplasm] -> H+ [cytosol] + Nitrite [cytosol] | several | - | k141_60_106 | -
O2 transport via diffusion (periplasm) | O2 [periplasm] <-> O2 [cytosol] | several | - | none (spontaneous) | -
Phosphate reversible transport via symport (periplasm) | H+ [periplasm] + Phosphate [periplasm] -> H+ [cytosol] + Phosphate [cytosol] | several | - | k141_30_78 | -
Phosphate export via facillated diffusion (periplasm) | Phosphate [cytosol] -> Phosphate [periplasm] | several | - | k141_76_129 | -
Phosphate transport via ABC system (uptake, periplasm) | ATP [cytosol] + H2O [cytosol] + Phosphate [periplasm] -> ADP [cytosol] + H+ [cytosol] + 2 Phosphate [cytosol] | several | 3.6.3.27 | k141_85_30 and k141_85_31 and k141_85_32 | -
Salmochelin S4 Fe III transport via ABC system periplasm | ATP [cytosol] + H2O [cytosol] + Salmochelin-S4-Fe-III [periplasm] -> ADP [cytosol] + H+ [cytosol] + Phosphate [cytosol] + Salmochelin-S4-Fe-III [cytosol] | several | - | (k141_110_38 and k141_60_57) or (k141_60_57 and k141_60_58) | -
Salmochelin S4 Fe III reduction Fe III unloading | Flavin adenine dinucleotide reduced + 2 Salmochelin-S4-Fe-III -> Flavin adenine dinucleotide oxidized + 2 Fe2+ + 4 H+ + 2 Salmochelin-S4 | cytosol | - | - | -
Salmochelin S4 transport secretion periplasm | H+ [periplasm] + Salmochelin-S4 [periplasm] -> H+ [cytosol] + Salmochelin-S4 [extracellular space] | several | - | - | -
Selenite transport via diffusion, cytosol | Selenite [extracellular space] <-> Selenite [cytosol] | several | - | - | -
Selenatenate transport via ABC system (periplasm) | ATP [cytosol] + H2O [cytosol] + Selenate [periplasm] -> ADP [cytosol] + H+ [cytosol] + Phosphate [cytosol] + Selenate [cytosol] | several | - | k141_35_44 or k141_39_3 or k141_71_54 | -
SELt | Selenate [extracellular space] <-> Selenate [cytosol] | several | - | - | -
Selenate transport via proton symport (periplasm) | 2 H+ [periplasm] + Selenate [periplasm] -> 2 H+ [cytosol] + Selenate [cytosol] | several | - | k141_35_44 | -
Selenite ABC transporter (periplasm) | ATP [cytosol] + H2O [cytosol] + Selenite [periplasm] -> ADP [cytosol] + H+ [cytosol] + Phosphate [cytosol] + Selenite [cytosol] | several | - | k141_35_44 | -
Selenite transport via proton symport (periplasm) | H+ [periplasm] + Selenite [periplasm] -> H+ [cytosol] + Selenite [cytosol] | several | - | k141_35_44 | -
Sulfate transport in via proton symport (periplasm to cytoplasm) | H+ [periplasm] + Sulfate [periplasm] -> H+ [cytosol] + Sulfate [cytosol] | several | - | k141_10_45 | -
Sulfate transport via ABC system (periplasm) | ATP [cytosol] + H2O [cytosol] + Sulfate [periplasm] -> ADP [cytosol] + H+ [cytosol] + Phosphate [cytosol] + Sulfate [cytosol] | several | 3.6.3.25 | k141_111_79 or k141_35_44 or k141_71_54 or k141_82_9 or k141_85_31 or (k141_82_9 and k141_85_31) | -
Thiosulfate transport via ABC system (periplasm) | ATP [cytosol] + H2O [cytosol] + Thiosulfate [periplasm] -> ADP [cytosol] + H+ [cytosol] + Phosphate [cytosol] + Thiosulfate [cytosol] | several | 3.6.3.25 | k141_35_44 or k141_71_54 | -
Cadmium (Cd+2) ABC transporter (periplasm) | ATP [cytosol] + Cadmium [cytosol] + H2O [cytosol] -> ADP [cytosol] + Cadmium [periplasm] + H+ [cytosol] + Phosphate [cytosol] | several | 3.6.3.3, 3.6.3.46 | k141_76_112 | -
Cadmium (+2) transport in via permease (no H+) | Cadmium [periplasm] -> Cadmium [cytosol] | several | - | - | -
Cobalt (Co+2) ABC transporter (periplasm) | ATP [cytosol] + Co2+ [cytosol] + H2O [cytosol] -> ADP [cytosol] + Co2+ [periplasm] + H+ [cytosol] + Phosphate [cytosol] | several | - | k141_39_3 or k141_76_112 | -
Cobalt transport in via permease (no H+) | Co2+ [periplasm] -> Co2+ [cytosol] | several | - | k141_30_131 | -
Cobalt II transport via ABC system periplasm I | ATP [cytosol] + Co2+ [periplasm] + H2O [cytosol] -> ADP [cytosol] + Co2+ [cytosol] + H+ [cytosol] + Phosphate [cytosol] | several | - | k141_101_73 or k141_39_3 | -
Potassium ABC transporter (periplasm) | ATP [cytosol] + H2O [cytosol] + Potassium [periplasm] -> ADP [cytosol] + H+ [cytosol] + Potassium [cytosol] + Phosphate [cytosol] | several | 3.6.3.10, 3.6.3.12 | (k141_40_1 and k141_40_2) or (k141_40_1 and k141_40_2 and k141_40_3) or (k141_40_1 and k141_40_2 and k141_40_3 and k141_40_5) | -
Potassium transport out via proton antiport (periplasm) | H+ [periplasm] + Potassium [cytosol] -> H+ [cytosol] + Potassium [periplasm] | several | - | k141_16_161 or k141_30_32 or k141_60_152 | -
Potassium transport in via proton symport (periplasm) | H+ [periplasm] + Potassium [periplasm] -> H+ [cytosol] + Potassium [cytosol] | several | - | k141_30_109 or k141_4_25 or k141_60_114 | -
Nickle (Ni+2) ABC transporter (periplasm) | ATP [cytosol] + H2O [cytosol] + Nickel [cytosol] -> ADP [cytosol] + H+ [cytosol] + Nickel [periplasm] + Phosphate [cytosol] | several | 3.6.3.24 | k141_76_112 | -
Nickel (+2) transport in via permease (no H+) | Nickel [periplasm] -> Nickel [cytosol] | several | - | k141_30_131 | -
Nickel transport via ABC system (uptake, periplasm) | ATP [cytosol] + H2O [cytosol] + Nickel [periplasm] -> ADP [cytosol] + H+ [cytosol] + Nickel [cytosol] + Phosphate [cytosol] | several | 3.6.3.24 | k141_101_299 or k141_110_104 or k141_39_3 or k141_51_127 | -
Zinc (Zn+2) ABC transporter, efflux (periplasm) | ATP [cytosol] + H2O [cytosol] + Zinc [cytosol] -> ADP [cytosol] + H+ [cytosol] + Phosphate [cytosol] + Zinc [periplasm] | several | 3.6.3.5 | k141_76_112 | -
Zinc (Zn+2) transport via ABC system (periplasm) | ATP [cytosol] + H2O [cytosol] + Zinc [periplasm] -> ADP [cytosol] + H+ [cytosol] + Phosphate [cytosol] + Zinc [cytosol] | several | 3.6.3.5 | k141_112_55 or k141_113_82 or (k141_113_82 and k141_53_51) | -

Genes: k141_111_25, k141_76_112, k141_108_40, k141_30_91, k141_39_3, k141_30_131, k141_62_147, k141_101_73, k141_110_38, k141_60_57, k141_12_74, k141_13_15, k141_53_51, k141_16_17, k141_76_84, k141_76_85, k141_51_38, k141_35_44, k141_60_58, k141_40_1, k141_40_2, k141_40_3, k141_40_5, k141_30_109, k141_4_25, k141_60_114, k141_16_161, k141_30_32, k141_60_152, k141_21_42, k141_51_127, k141_76_142, k141_4_27, k141_112_55, k141_113_82, k141_87_14, k141_71_54, k141_82_9, k141_85_31, k141_16_24, k141_101_64, k141_32_134, k141_37_24, k141_67_12, k141_101_299, k141_110_104, k141_60_106, k141_30_78, k141_76_129, k141_85_30, k141_85_32, k141_10_45, k141_111_79

Subsystem: Inorganic Ion Transport and Metabolism